Metabolic pathways - Variibacter gotjawalensis (part 3 of 9)
KEGG pathway vgo01100
Organism: Variibacter gotjawalensis (Prokaryotes > Bacteria > Alphaproteobacteria > Variibacter)
The steps and any description are KEGG's general ones. This genome's genes are matched to them by orthology.

Guanine ribonucleotide biosynthesis, IMP => GDP,GTP (module M00050, complete in this genome):
(2) Xanthosine 5'-phosphate <=> GMP. ATP + Xanthosine 5'-phosphate + Ammonia <=> AMP + Diphosphate + GMP (R01230, EC 6.3.5.2). Catalysed by GMP synthase (glutamine-hydrolysing): GJW-30_1_00336, guaA (GJW-30_1_03338). Alternatively: ATP + Xanthosine 5'-phosphate + L-Glutamine + H2O <=> AMP + Diphosphate + GMP + L-Glutamate (R01231, EC 6.3.5.2). Catalysed by GMP synthase (glutamine-hydrolysing): GJW-30_1_00336, guaA.
(3) GMP <=> GDP. ATP + GMP <=> ADP + GDP (R00332, EC 2.7.4.8). Catalysed by guanylate kinase: gmk (GJW-30_1_03519).
(4) GDP <=> GTP. ATP + GDP <=> ADP + GTP (R00330, EC 2.7.4.6). Catalysed by nucleoside-diphosphate kinase: ndk.

Pyrimidine ribonucleotide biosynthesis, UMP => UDP/UTP,CDP/CTP (module M00052, complete in this genome):
(1) UMP <=> UDP. ATP + UMP <=> ADP + UDP (R00158, EC 2.7.4.22). Catalysed by uridylate kinase: pyrH (GJW-30_1_02809).
(2) UDP <=> UTP. ATP + UDP <=> ADP + UTP (R00156, EC 2.7.4.6). Catalysed by nucleoside-diphosphate kinase: ndk.
(3) UTP <=> CTP. ATP + UTP + Ammonia <=> ADP + Orthophosphate + CTP (R00571, EC 6.3.4.2). Catalysed by CTP synthase: pyrG (GJW-30_1_02839). Alternatively: ATP + UTP + L-Glutamine + H2O <=> ADP + Orthophosphate + CTP + L-Glutamate (R00573, EC 6.3.4.2). Catalysed by CTP synthase: pyrG.
(4) CTP <=> CDP. ATP + CDP <=> ADP + CTP (R00570, EC 2.7.4.6). Catalysed by nucleoside-diphosphate kinase: ndk.

Pantothenate biosynthesis, valine/L-aspartate => pantothenate (module M00119, complete in this genome):
(1) L-Valine <=> 3-Methyl-2-oxobutanoic acid. Reaction R01214 (ilvE), as in step 5 of module M00019.
(2) 3-Methyl-2-oxobutanoic acid <=> 2-Dehydropantoate. 5,10-Methylenetetrahydrofolate + 3-Methyl-2-oxobutanoic acid + H2O <=> Tetrahydrofolate + 2-Dehydropantoate (R01226, EC 2.1.2.11). Catalysed by 3-methyl-2-oxobutanoate hydroxymethyltransferase: panB_1 (GJW-30_1_01584), panB_2 (GJW-30_1_03897).
(3) 2-Dehydropantoate <=> (R)-Pantoate. (R)-Pantoate + NADP+ <=> 2-Dehydropantoate + NADPH + H+ (R02472, EC 1.1.1.169). Catalysed by 2-dehydropantoate 2-reductase: panE_1 (GJW-30_1_00779), GJW-30_1_03558, panE_2 (GJW-30_1_03865).
(4) New starting compound: L-Aspartate <=> beta-Alanine. L-Aspartate <=> beta-Alanine + CO2 (R00489, EC 4.1.1.11). Catalysed by aspartate 1-decarboxylase: panD2 (GJW-30_1_02671).
(5) (R)-Pantoate + beta-Alanine <=> Pantothenate. ATP + (R)-Pantoate + beta-Alanine <=> AMP + Diphosphate + Pantothenate (R02473, EC 6.3.2.1). Catalysed by pantoate--beta-alanine ligase: panC (GJW-30_1_03367).

Pentose phosphate pathway, non-oxidative phase, fructose-6P => ribose-5P (module M00007, complete in this genome):
(1) D-Fructose 6-phosphate + D-Glyceraldehyde 3-phosphate <=> D-Erythrose 4-phosphate + D-Xylulose 5-phosphate (R01067, EC 2.2.1.1). Catalysed by transketolase: tktA (GJW-30_1_02590).
(2) D-Erythrose 4-phosphate + D-Fructose 6-phosphate <=> Sedoheptulose 7-phosphate + D-Glyceraldehyde 3-phosphate. Sedoheptulose 7-phosphate + D-Glyceraldehyde 3-phosphate <=> D-Erythrose 4-phosphate + D-Fructose 6-phosphate (R08575, EC 2.2.1.2). Catalysed by transaldolase: tal (GJW-30_1_02194).
(3) Sedoheptulose 7-phosphate + D-Glyceraldehyde 3-phosphate <=> D-Ribose 5-phosphate + D-Xylulose 5-phosphate (R01641, EC 2.2.1.1). Catalysed by transketolase: tktA.
(4) D-Xylulose 5-phosphate <=> D-Ribulose 5-phosphate. D-Ribulose 5-phosphate <=> D-Xylulose 5-phosphate (R01529, EC 5.1.3.1). Catalysed by ribulose-phosphate 3-epimerase: rpe (GJW-30_1_02307).
(5) D-Ribulose 5-phosphate <=> D-Ribose 5-phosphate. D-Ribose 5-phosphate <=> D-Ribulose 5-phosphate (R01056, EC 5.3.1.6). Catalysed by ribose 5-phosphate isomerase A: rpiA (GJW-30_1_03708).

Coenzyme A biosynthesis, pantothenate => CoA (module M00120, complete in this genome):
(1) Pantothenate <=> D-4'-Phosphopantothenate. ATP + Pantothenate <=> ADP + D-4'-Phosphopantothenate (R03018, EC 2.7.1.33). Catalysed by type I pantothenate kinase: coaA (GJW-30_1_04304).
(2) D-4'-Phosphopantothenate <=> (R)-4'-Phosphopantothenoyl-L-cysteine. CTP + D-4'-Phosphopantothenate + L-Cysteine <=> CMP + Diphosphate + (R)-4'-Phosphopantothenoyl-L-cysteine (R04231, EC 6.3.2.5). Catalysed by phosphopantothenoylcysteine decarboxylase / phosphopantothenate---cysteine ligase: coaBC (GJW-30_1_04294).
(3) (R)-4'-Phosphopantothenoyl-L-cysteine <=> Pantetheine 4'-phosphate. (R)-4'-Phosphopantothenoyl-L-cysteine <=> Pantetheine 4'-phosphate + CO2 (R03269, EC 4.1.1.36). Catalysed by phosphopantothenoylcysteine decarboxylase / phosphopantothenate---cysteine ligase: coaBC.
(4) Pantetheine 4'-phosphate <=> Dephospho-CoA. ATP + Pantetheine 4'-phosphate <=> Diphosphate + Dephospho-CoA (R03035, EC 2.7.7.3). Catalysed by pantetheine-phosphate adenylyltransferase: coaD (GJW-30_1_03216).
(5) Dephospho-CoA <=> CoA. ATP + Dephospho-CoA <=> ADP + CoA (R00130, EC 2.7.1.24). Catalysed by dephospho-CoA kinase: coaE (GJW-30_1_00754).

Molybdenum cofactor biosynthesis, GTP => molybdenum cofactor (module M00880, complete in this genome):
(1) GTP <=> (8S)-3',8-Cyclo-7,8-dihydroguanosine 5'-triphosphate. GTP + S-Adenosyl-L-methionine + Reduced acceptor <=> (8S)-3',8-Cyclo-7,8-dihydroguanosine 5'-triphosphate + 5'-Deoxyadenosine + L-Methionine + Acceptor (R09394, EC 4.1.99.22). Catalysed by GTP 3',8-cyclase: moaA (GJW-30_1_03718).
(2) (8S)-3',8-Cyclo-7,8-dihydroguanosine 5'-triphosphate <=> Precursor Z. (8S)-3',8-Cyclo-7,8-dihydroguanosine 5'-triphosphate + H2O <=> Precursor Z + Diphosphate (R11372, EC 4.6.1.17). Catalysed by cyclic pyranopterin monophosphate synthase: moaC (GJW-30_1_02829).
(3) Precursor Z <=> Molybdopterin. Precursor Z + 2 Thiocarboxy-[sulfur-carrier protein] <=> Molybdopterin + 2 Sulfur-carrier protein (R09395, EC 2.8.1.12). Catalysed by molybdopterin synthase catalytic subunit: moaE (GJW-30_1_01769).
(4) Molybdopterin <=> Adenylated molybdopterin. ATP + Molybdopterin <=> Diphosphate + Adenylated molybdopterin (R09726, EC 2.7.7.75). Catalysed by molybdopterin adenylyltransferase: moaB (GJW-30_1_00834).
(5) Adenylated molybdopterin <=> Molybdoenzyme molybdenum cofactor. Adenylated molybdopterin + Molybdate <=> Molybdoenzyme molybdenum cofactor + AMP + H2O (R09735, EC 2.10.1.1). Catalysed by molybdopterin molybdotransferase: moeA_1 (GJW-30_1_02828), moeA_2 (GJW-30_1_02926), moeA_3 (GJW-30_1_02927), moeA_4 (GJW-30_1_02928).

GDP-D-Rha4N biosynthesis, Fru-6P => GDP-D-Rha4N (module M01006, complete in this genome):
(1) D-Fructose 6-phosphate <=> D-Mannose 6-phosphate. D-Mannose 6-phosphate <=> D-Fructose 6-phosphate (R00772, EC 5.3.1.8). Catalysed by mannose-1-phosphate guanylyltransferase / mannose-6-phosphate isomerase: algA (GJW-30_1_01787).
(2) D-Mannose 6-phosphate <=> D-Mannose 1-phosphate (R01818, EC 5.4.2.8). Catalysed by phosphomannomutase / phosphoglucomutase: algC (GJW-30_1_00688).
(3) D-Mannose 1-phosphate <=> GDP-mannose. GTP + D-Mannose 1-phosphate <=> Diphosphate + GDP-mannose (R00885, EC 2.7.7.13). Catalysed by mannose-1-phosphate guanylyltransferase / mannose-6-phosphate isomerase: algA.
(4) GDP-mannose <=> GDP-4-dehydro-6-deoxy-D-mannose. GDP-mannose <=> GDP-4-dehydro-6-deoxy-D-mannose + H2O (R00888, EC 4.2.1.47). Catalysed by GDPmannose 4,6-dehydratase: gmd_1 (GJW-30_1_00103), gmd_2 (GJW-30_1_00115).
(5) GDP-4-dehydro-6-deoxy-D-mannose <=> GDP-4-amino-4,6-dideoxy-alpha-D-mannose. GDP-4-amino-4,6-dideoxy-alpha-D-mannose + 2-Oxoglutarate <=> GDP-4-dehydro-6-deoxy-D-mannose + L-Glutamate (R10460, EC 2.6.1.102). Catalysed by perosamine synthetase: epsN (GJW-30_1_00095).

Adenine ribonucleotide biosynthesis, IMP => ADP,ATP (module M00049, complete in this genome):
(1) IMP <=> N6-(1,2-Dicarboxyethyl)-AMP. GTP + IMP + L-Aspartate <=> GDP + Orthophosphate + N6-(1,2-Dicarboxyethyl)-AMP (R01135, EC 6.3.4.4). Catalysed by adenylosuccinate synthase: purA (GJW-30_1_04202).
(2) N6-(1,2-Dicarboxyethyl)-AMP <=> AMP. N6-(1,2-Dicarboxyethyl)-AMP <=> Fumarate + AMP (R01083, EC 4.3.2.2). Catalysed by adenylosuccinate lyase: purB.
(3) AMP <=> ADP. ATP + AMP <=> 2 ADP (R00127, EC 2.7.4.3). Catalysed by adenylate kinase: adk (GJW-30_1_03582).
(4) ADP <=> ATP. ATP + NDP <=> ADP + Nucleoside triphosphate (R00331, EC 2.7.4.6). Catalysed by nucleoside-diphosphate kinase: ndk.

C1-unit interconversion, prokaryotes (module M00140, complete in this genome):
(1) Tetrahydrofolate <=> 5,10-Methylenetetrahydrofolate. 5,10-Methylenetetrahydrofolate + Glycine + H2O <=> Tetrahydrofolate + L-Serine (R00945, EC 2.1.2.1). Catalysed by glycine hydroxymethyltransferase: glyA1 (GJW-30_1_03121).
(2) 5,10-Methylenetetrahydrofolate <=> 5,10-Methenyltetrahydrofolate. 5,10-Methylenetetrahydrofolate + NADP+ <=> 5,10-Methenyltetrahydrofolate + NADPH (R01220, EC 1.5.1.5). Catalysed by methylenetetrahydrofolate dehydrogenase (NADP+) / methenyltetrahydrofolate cyclohydrolase: folD (GJW-30_1_04384).
(3) 5,10-Methenyltetrahydrofolate <=> 10-Formyltetrahydrofolate. 5,10-Methenyltetrahydrofolate + H2O <=> 10-Formyltetrahydrofolate + H+ (R01655, EC 3.5.4.9). Catalysed by methylenetetrahydrofolate dehydrogenase (NADP+) / methenyltetrahydrofolate cyclohydrolase: folD.
(4) 10-Formyltetrahydrofolate <=> Tetrahydrofolate. Tetrahydrofolate + Formate + ATP <=> ADP + Orthophosphate + 10-Formyltetrahydrofolate (R00943, EC 6.3.4.3). Catalysed by formate--tetrahydrofolate ligase: fhs (GJW-30_1_00301).

Glycine cleavage system (module M00621, complete in this genome):
(1) Glycine + Lipoylprotein <=> [Protein]-S8-aminomethyldihydrolipoyllysine + CO2 (R03425, EC 1.4.4.2). Catalysed by glycine cleavage system P protein (glycine dehydrogenase) subunit 1: gcvPA (GJW-30_1_01285); glycine cleavage system P protein (glycine dehydrogenase) subunit 2: gcvPB (GJW-30_1_01284).
(2) [Protein]-S8-aminomethyldihydrolipoyllysine + Tetrahydrofolate <=> Dihydrolipoylprotein + 5,10-Methylenetetrahydrofolate + Ammonia (R04125, EC 2.1.2.10). Catalysed by glycine cleavage system T protein (aminomethyltransferase): gcvT (GJW-30_1_01287).
(3) Dihydrolipoylprotein <=> Lipoylprotein. Dihydrolipoylprotein + NAD+ <=> Lipoylprotein + NADH + H+ (R03815, EC 1.8.1.4). Catalysed by dihydrolipoyl dehydrogenase: lpd3, lpd.
(4) From the substrate of step 2: Glycine + Tetrahydrofolate <=> Ammonia + 5,10-Methylenetetrahydrofolate. Glycine + Tetrahydrofolate + NAD+ <=> 5,10-Methylenetetrahydrofolate + Ammonia + CO2 + NADH + H+ (R01221, EC 1.4.1.27). Catalysed by glycine cleavage system P protein (glycine dehydrogenase) subunit 1: gcvPA; glycine cleavage system P protein (glycine dehydrogenase) subunit 2: gcvPB; dihydrolipoyl dehydrogenase: lpd3, lpd; glycine cleavage system T protein (aminomethyltransferase): gcvT; glycine cleavage system H protein: gcvH (GJW-30_1_01286).

Assimilatory nitrate reduction, nitrate => ammonia (module M00531, complete in this genome):
(1) Nitrate <=> Nitrite. Nitrite + Acceptor + H2O <=> Nitrate + Reduced acceptor (R00798, EC 1.7.99.-). Catalysed by assimilatory nitrate reductase catalytic subunit: nasA (GJW-30_1_00018).
(2) Nitrite <=> Ammonia. Ammonia + 2 H2O + 6 Oxidized ferredoxin <=> Nitrite + 6 Reduced ferredoxin + 6 H+ (R00790, EC 1.7.7.1). Catalysed by ferredoxin-nitrite reductase: sir (GJW-30_1_00020). Alternatively: Ammonia + 3 NAD+ + 2 H2O <=> Nitrite + 3 NADH + 3 H+ (R00787, EC 1.7.1.4). Catalysed by nitrite reductase [NAD(P)H] large subunit: nasD (GJW-30_1_00021). Alternatively: Ammonia + 3 NADP+ + 2 H2O <=> Nitrite + 3 NADPH + 3 H+ (R00789, EC 1.7.1.4). Catalysed by nitrite reductase [NAD(P)H] large subunit: nasD.

Leucine biosynthesis, 2-oxoisovalerate => 2-oxoisocaproate (module M00432, complete in this genome):
(1) 3-Methyl-2-oxobutanoic acid + Acetyl-CoA <=> alpha-Isopropylmalate. alpha-Isopropylmalate + CoA <=> Acetyl-CoA + 3-Methyl-2-oxobutanoic acid + H2O (R01213, EC 2.3.3.13). Catalysed by 2-isopropylmalate synthase: leuA (GJW-30_1_01914).
(2) alpha-Isopropylmalate => (2R,3S)-3-Isopropylmalate. alpha-Isopropylmalate <=> 2-Isopropylmaleate + H2O (R03968, EC 4.2.1.33). Catalysed by 3-isopropylmalate/(R)-2-methylmalate dehydratase large subunit: leuC (GJW-30_1_01145); 3-isopropylmalate/(R)-2-methylmalate dehydratase small subunit: leuD (GJW-30_1_01559). Then: (2R,3S)-3-Isopropylmalate <=> 2-Isopropylmaleate + H2O (R04001, EC 4.2.1.33). Catalysed by 3-isopropylmalate/(R)-2-methylmalate dehydratase large subunit: leuC; 3-isopropylmalate/(R)-2-methylmalate dehydratase small subunit: leuD.
(3) (2R,3S)-3-Isopropylmalate <=> 4-Methyl-2-oxopentanoate. (2R,3S)-3-Isopropylmalate + NAD+ <=> (2S)-2-Isopropyl-3-oxosuccinate + NADH + H+ (R04426, EC 1.1.1.85). Catalysed by 3-isopropylmalate dehydrogenase: leuB (GJW-30_1_01246), hicd_1 (GJW-30_1_01448). Then: 4-Methyl-2-oxopentanoate + CO2 <=> (2S)-2-Isopropyl-3-oxosuccinate (R01652). Non-enzymatic.

Fatty acid biosynthesis, initiation (module M00082, complete in this genome):
(1) Acetyl-CoA <=> Malonyl-CoA. ATP + Acetyl-CoA + HCO3- <=> ADP + Orthophosphate + Malonyl-CoA (R00742, EC 6.4.1.2). Catalysed by acetyl-CoA carboxylase, biotin carboxylase subunit: accC (GJW-30_1_03432); acetyl-CoA carboxylase carboxyl transferase subunit alpha: accA (GJW-30_1_01485); acetyl-CoA carboxylase carboxyl transferase subunit beta: accD (GJW-30_1_04283); acetyl-CoA carboxylase biotin carboxyl carrier protein: accB (GJW-30_1_03431).
(2) Malonyl-CoA <=> Malonyl-[acyl-carrier protein]. Malonyl-CoA + Acyl-carrier protein <=> CoA + Malonyl-[acyl-carrier protein] (R01626, EC 2.3.1.39). Catalysed by [acyl-carrier-protein] S-malonyltransferase: fabD (GJW-30_1_03525).
(3) From the substrate of step 1: Acetyl-CoA <=> Acetyl-[acyl-carrier protein]. Reaction R01624. No gene is listed for this step.
(4) Acetyl-[acyl-carrier protein] + Malonyl-[acyl-carrier protein] <=> Acetoacetyl-[acp]. Reaction R04355 (fabB, fabF_1, fabF_2, fabF_3), as in step 1 of module M00083.
* Alternative to steps 3-4: Acetyl-CoA + Malonyl-[acyl-carrier protein] <=> Acetoacetyl-[acp]. Acetyl-CoA + Malonyl-[acyl-carrier protein] <=> Acetoacetyl-[acp] + CoA + CO2 (R10707, EC 2.3.1.180). Catalysed by 3-oxoacyl-[acyl-carrier-protein] synthase III: fabH (GJW-30_1_03314).

dTDP-L-Rha biosynthesis, Glc-1P => dTDP-L-Rha (module M00793, complete in this genome):
(1) D-Glucose 1-phosphate <=> dTDP-glucose. dTTP + D-Glucose 1-phosphate <=> Diphosphate + dTDP-glucose (R02328, EC 2.7.7.24). Catalysed by glucose-1-phosphate thymidylyltransferase: rmlA (GJW-30_1_00104).
(2) dTDP-glucose <=> dTDP-4-oxo-6-deoxy-D-glucose. dTDP-glucose <=> dTDP-4-oxo-6-deoxy-D-glucose + H2O (R06513, EC 4.2.1.46). Catalysed by dTDP-glucose 4,6-dehydratase: rffG (GJW-30_1_00106).
(3) dTDP-4-oxo-6-deoxy-D-glucose <=> dTDP-4-dehydro-beta-L-rhamnose (R06514, EC 5.1.3.13). Catalysed by dTDP-4-dehydrorhamnose 3,5-epimerase: rfbC (GJW-30_1_00105).
(4) dTDP-4-dehydro-beta-L-rhamnose <=> dTDP-L-rhamnose. dTDP-L-rhamnose + NADP+ <=> dTDP-4-dehydro-beta-L-rhamnose + NADPH + H+ (R02777, EC 1.1.1.133). Catalysed by dTDP-4-dehydrorhamnose reductase: rfbD (GJW-30_1_00107).

Lipoic acid biosynthesis, plants and bacteria, octanoyl-ACP => dihydrolipoyl-E2/H (module M00881, complete in this genome):
(1) Octanoyl-[acp] <=> [Lipoyl-carrier protein E2]-N6-octanoyl-L-lysine. Octanoyl-[acp] + Lipoyl-carrier protein E2 <=> [Lipoyl-carrier protein E2]-N6-octanoyl-L-lysine + Acyl-carrier protein (R12427, EC 2.3.1.181). Catalysed by lipoyl(octanoyl) transferase: lipB (GJW-30_1_02910).
(2) [Lipoyl-carrier protein E2]-N6-octanoyl-L-lysine <=> Enzyme N6-(dihydrolipoyl)lysine. [Lipoyl-carrier protein E2]-N6-octanoyl-L-lysine + [Fe-S] cluster scaffold protein carrying a [4Fe-4S]2+ cluster + 2 S-Adenosyl-L-methionine + 2 Reduced [2Fe-2S] ferredoxin + 8 H+ <=> Enzyme N6-(dihydrolipoyl)lysine + [Fe-S] cluster scaffold protein + 2 Hydrogen sulfide + 4 Fe2+ + 2 L-Methionine + 2 5'-Deoxyadenosine + 2 Oxidized [2Fe-2S] ferredoxin (R12423, EC 2.8.1.8). Catalysed by lipoyl synthase: lipA (GJW-30_1_02987).
(3) From the substrate of step 1: Octanoyl-[acp] <=> [Glycine cleavage system H]-N6-octanoyl-L-lysine. Octanoyl-[acp] + Glycine cleavage system H <=> [Glycine cleavage system H]-N6-octanoyl-L-lysine + Acyl-carrier protein (R12428, EC 2.3.1.181). Catalysed by lipoyl(octanoyl) transferase: lipB.
(4) [Glycine cleavage system H]-N6-octanoyl-L-lysine <=> Dihydrolipoylprotein. [Glycine cleavage system H]-N6-octanoyl-L-lysine + [Fe-S] cluster scaffold protein carrying a [4Fe-4S]2+ cluster + 2 S-Adenosyl-L-methionine + 2 Reduced [2Fe-2S] ferredoxin + 8 H+ <=> Dihydrolipoylprotein + [Fe-S] cluster scaffold protein + 2 Hydrogen sulfide + 4 Fe2+ + 2 L-Methionine + 2 5'-Deoxyadenosine + 2 Oxidized [2Fe-2S] ferredoxin (R12424, EC 2.8.1.8). Catalysed by lipoyl synthase: lipA.

Serine biosynthesis, glycerate-3P => serine (module M00020, complete in this genome):
(1) 3-Phospho-D-glycerate <=> 3-Phosphonooxypyruvate. 3-Phospho-D-glycerate + NAD+ <=> 3-Phosphonooxypyruvate + NADH + H+ (R01513, EC 1.1.1.95). Catalysed by D-3-phosphoglycerate dehydrogenase / 2-oxoglutarate reductase: ghrB_2 (GJW-30_1_00575), serA_1 (GJW-30_1_00610), hprA_1 (GJW-30_1_00906), serA_2 (GJW-30_1_04128), serA_3 (GJW-30_1_04204), hprA_2 (GJW-30_1_04368).
(2) 3-Phosphonooxypyruvate <=> O-Phospho-L-serine. O-Phospho-L-serine + 2-Oxoglutarate <=> 3-Phosphonooxypyruvate + L-Glutamate (R04173, EC 2.6.1.52). Catalysed by phosphoserine aminotransferase: serC (GJW-30_1_04205).
(3) O-Phospho-L-serine <=> L-Serine. O-Phospho-L-serine + H2O <=> L-Serine + Orthophosphate (R00582, EC 3.1.3.3). Catalysed by phosphoserine phosphatase: serB (GJW-30_1_01892).

Proline biosynthesis, glutamate => proline (module M00015, complete in this genome):
(1) L-Glutamate <=> L-Glutamyl 5-phosphate. ATP + L-Glutamate <=> ADP + L-Glutamyl 5-phosphate (R00239, EC 2.7.2.11). Catalysed by glutamate 5-kinase: proB (GJW-30_1_00790).
(2) L-Glutamyl 5-phosphate <=> L-Glutamate 5-semialdehyde. L-Glutamate 5-semialdehyde + Orthophosphate + NADP+ <=> L-Glutamyl 5-phosphate + NADPH + H+ (R03313, EC 1.2.1.41). Catalysed by glutamate-5-semialdehyde dehydrogenase: proA_3 (GJW-30_1_01186).
(3) L-Glutamate 5-semialdehyde <=> (S)-1-Pyrroline-5-carboxylate. L-Glutamate 5-semialdehyde <=> (S)-1-Pyrroline-5-carboxylate + H2O (R03314). Non-enzymatic.
(4) (S)-1-Pyrroline-5-carboxylate <=> L-Proline. L-Proline + NADP+ <=> (S)-1-Pyrroline-5-carboxylate + NADPH + H+ (R01251, EC 1.5.1.2). Catalysed by pyrroline-5-carboxylate reductase: proC (GJW-30_1_01763).

Propanoyl-CoA metabolism, propanoyl-CoA => succinyl-CoA (module M00741, complete in this genome):
(1) Propanoyl-CoA <=> (S)-Methylmalonyl-CoA. ATP + Propanoyl-CoA + HCO3- <=> ADP + Orthophosphate + (S)-Methylmalonyl-CoA (R01859, EC 6.4.1.3). Catalysed by propionyl-CoA carboxylase alpha subunit: accA1_2 (GJW-30_1_03088); propionyl-CoA carboxylase beta subunit: accD5 (GJW-30_1_03557).
(2) (S)-Methylmalonyl-CoA <=> (R)-Methylmalonyl-CoA. (R)-Methylmalonyl-CoA <=> (S)-Methylmalonyl-CoA (R02765, EC 5.1.99.1). Catalysed by methylmalonyl-CoA/ethylmalonyl-CoA epimerase: GJW-30_1_02778.
(3) (R)-Methylmalonyl-CoA <=> Succinyl-CoA (R00833, EC 5.4.99.2). Catalysed by methylmalonyl-CoA mutase: mutA (GJW-30_1_03838), mutB (GJW-30_1_03839).

UDP-Glc biosynthesis, Glc => UDP-Glc (module M00549, complete in this genome):
(1) alpha-D-Glucose <=> alpha-D-Glucose 6-phosphate. ATP + alpha-D-Glucose <=> ADP + alpha-D-Glucose 6-phosphate (R01786, EC 2.7.1.2). Catalysed by glucokinase: glk (GJW-30_1_00330).
(2) alpha-D-Glucose 6-phosphate <=> D-Glucose 1-phosphate. D-Glucose 1-phosphate <=> alpha-D-Glucose 6-phosphate (R00959, EC 5.4.2.2). Catalysed by phosphomannomutase / phosphoglucomutase: algC.
(3) D-Glucose 1-phosphate <=> UDP-glucose. UTP + D-Glucose 1-phosphate <=> Diphosphate + UDP-glucose (R00289, EC 2.7.7.9). Catalysed by UTP--glucose-1-phosphate uridylyltransferase: gtaB (GJW-30_1_02516).

Pyruvate oxidation, pyruvate => acetyl-CoA (module M00307, complete in this genome):
(1) Pyruvate + Thiamin diphosphate => 2-(alpha-Hydroxyethyl)thiamine diphosphate. Pyruvate + Thiamin diphosphate <=> 2-(alpha-Hydroxyethyl)thiamine diphosphate + CO2 (R00014, EC 1.2.4.1, 2.2.1.6). Catalysed by pyruvate dehydrogenase E1 component subunit alpha: acoA_2 (GJW-30_1_02977); pyruvate dehydrogenase E1 component subunit beta: bfmBAB_2 (GJW-30_1_02979); pyruvate dehydrogenase E1 component: aceE (GJW-30_1_00126); acetolactate synthase I/II/III large subunit: ilvB_1, ilvX, ilvG_2, ilvI_1, aruI; acetolactate synthase I/III small subunit: ilvH.
(2) 2-(alpha-Hydroxyethyl)thiamine diphosphate + Enzyme N6-(lipoyl)lysine <=> [Dihydrolipoyllysine-residue acetyltransferase] S-acetyldihydrolipoyllysine + Thiamin diphosphate (R03270, EC 1.2.4.1). Catalysed by pyruvate dehydrogenase E1 component subunit alpha: acoA_2; pyruvate dehydrogenase E1 component subunit beta: bfmBAB_2; pyruvate dehydrogenase E1 component: aceE.
(3) [Dihydrolipoyllysine-residue acetyltransferase] S-acetyldihydrolipoyllysine => Acetyl-CoA + Enzyme N6-(dihydrolipoyl)lysine. Acetyl-CoA + Enzyme N6-(dihydrolipoyl)lysine <=> CoA + [Dihydrolipoyllysine-residue acetyltransferase] S-acetyldihydrolipoyllysine (R02569, EC 2.3.1.12). Catalysed by pyruvate dehydrogenase E2 component (dihydrolipoyllysine-residue acetyltransferase): pdhC (GJW-30_1_02982).
* Alternative to steps 1-3: Pyruvate <=> Acetyl-CoA. Pyruvate + CoA + NAD+ <=> Acetyl-CoA + CO2 + NADH + H+ (R00209, EC 1.2.1.104). Catalysed by pyruvate dehydrogenase E1 component subunit alpha: acoA_2; pyruvate dehydrogenase E1 component subunit beta: bfmBAB_2; pyruvate dehydrogenase E1 component: aceE; dihydrolipoyl dehydrogenase: lpd3, lpd; pyruvate dehydrogenase E2 component (dihydrolipoyllysine-residue acetyltransferase): pdhC. Alternatively: 2 Reduced ferredoxin + Acetyl-CoA + CO2 + 2 H+ <=> 2 Oxidized ferredoxin + Pyruvate + CoA (R01196, EC 1.2.7.11). Catalysed by 2-oxoglutarate/2-oxoacid ferredoxin oxidoreductase subunit alpha: korA; 2-oxoglutarate/2-oxoacid ferredoxin oxidoreductase subunit beta: korB.
(4) Enzyme N6-(dihydrolipoyl)lysine <=> Enzyme N6-(lipoyl)lysine. Reaction R07618 (lpd3, lpd), as in step 6 of module M00009.

Phosphatidylcholine (PC) biosynthesis, PE => PC (module M00091, complete in this genome):
(1) Phosphatidylethanolamine <=> Phosphatidyl-N-methylethanolamine. S-Adenosyl-L-methionine + Phosphatidylethanolamine <=> S-Adenosyl-L-homocysteine + Phosphatidyl-N-methylethanolamine (R02056, EC 2.1.1.17). Catalysed by phosphatidylethanolamine/phosphatidyl-N-methylethanolamine N-methyltransferase: GJW-30_1_00278, ubiE_1 (GJW-30_1_01710), GJW-30_1_04320.
(2) Phosphatidyl-N-methylethanolamine <=> Phosphatidyl-N-dimethylethanolamine. S-Adenosyl-L-methionine + Phosphatidyl-N-methylethanolamine <=> S-Adenosyl-L-homocysteine + Phosphatidyl-N-dimethylethanolamine (R03424, EC 2.1.1.71). Catalysed by phosphatidylethanolamine/phosphatidyl-N-methylethanolamine N-methyltransferase: GJW-30_1_00278, ubiE_1, GJW-30_1_04320.
(3) Phosphatidyl-N-dimethylethanolamine <=> Phosphatidylcholine. S-Adenosyl-L-methionine + Phosphatidyl-N-dimethylethanolamine <=> S-Adenosyl-L-homocysteine + Phosphatidylcholine (R01320, EC 2.1.1.71). Catalysed by phosphatidylethanolamine/phosphatidyl-N-methylethanolamine N-methyltransferase: GJW-30_1_00278, ubiE_1, GJW-30_1_04320.

Phosphatidylethanolamine (PE) biosynthesis, PA => PS => PE (module M00093, complete in this genome):
(1) Phosphatidate <=> CDP-diacylglycerol. CTP + Phosphatidate <=> Diphosphate + CDP-diacylglycerol (R01799, EC 2.7.7.41). Catalysed by phosphatidate cytidylyltransferase: cdsA (GJW-30_1_02812).
(2) CDP-diacylglycerol <=> Phosphatidylserine. CDP-diacylglycerol + L-Serine <=> CMP + Phosphatidylserine (R01800, EC 2.7.8.8). Catalysed by CDP-diacylglycerol---serine O-phosphatidyltransferase: GJW-30_1_03679.
(3) Phosphatidylserine <=> Phosphatidylethanolamine. Phosphatidylserine <=> Phosphatidylethanolamine + CO2 (R02055, EC 4.1.1.65). Catalysed by phosphatidylserine decarboxylase: GJW-30_1_03680.

Arginine biosynthesis, ornithine => arginine (module M00844, complete in this genome):
(1) Carbamoyl phosphate + L-Ornithine <=> L-Citrulline. Carbamoyl phosphate + L-Ornithine <=> Orthophosphate + L-Citrulline (R01398, EC 2.1.3.3). Catalysed by ornithine carbamoyltransferase: argF (GJW-30_1_00592).
(2) L-Citrulline + L-Aspartate <=> N-(L-Arginino)succinate. ATP + L-Citrulline + L-Aspartate <=> AMP + Diphosphate + N-(L-Arginino)succinate (R01954, EC 6.3.4.5). Catalysed by argininosuccinate synthase: argG (GJW-30_1_04374).
(3) N-(L-Arginino)succinate <=> L-Arginine + Fumarate. N-(L-Arginino)succinate <=> Fumarate + L-Arginine (R01086, EC 4.3.2.1). Catalysed by argininosuccinate lyase: argH1 (GJW-30_1_00504).

GDP-D-Rha biosynthesis, GDP-Man => GDP-D-Rha (module M01018, complete in this genome):
(1) GDP-mannose <=> GDP-4-dehydro-6-deoxy-D-mannose. Reaction R00888 (gmd_1, gmd_2), as in step 4 of module M01006.
(2) GDP-4-dehydro-6-deoxy-D-mannose <=> GDP-6-deoxy-D-mannose. GDP-6-deoxy-D-mannose + NAD+ <=> GDP-4-dehydro-6-deoxy-D-mannose + NADH + H+ (R03397, EC 1.1.1.281). Catalysed by GDP-4-dehydro-6-deoxy-D-mannose reductase: rmd (GJW-30_1_00102). Alternatively: GDP-6-deoxy-D-mannose + NADP+ <=> GDP-4-dehydro-6-deoxy-D-mannose + NADPH + H+ (R03399, EC 1.1.1.281). Catalysed by GDP-4-dehydro-6-deoxy-D-mannose reductase: rmd.

Cysteine biosynthesis, serine => cysteine (module M00021, complete in this genome):
(1) L-Serine <=> O-Acetyl-L-serine. L-Serine + Acetyl-CoA <=> O-Acetyl-L-serine + CoA (R00586, EC 2.3.1.30). Catalysed by serine O-acetyltransferase: cysE_1 (GJW-30_1_00842), cysE_2 (GJW-30_1_02675).
(2) O-Acetyl-L-serine + Hydrogen sulfide <=> L-Cysteine. O-Acetyl-L-serine + Hydrogen sulfide <=> L-Cysteine + Acetate (R00897, EC 2.5.1.47). Catalysed by cysteine synthase: cysM (GJW-30_1_02968).

GABA biosynthesis, eukaryotes, putrescine => GABA (module M00135, complete in this genome):
(1) Putrescine <=> N-Acetylputrescine. Reaction R01156. No gene is listed for this step.
(2) N-Acetylputrescine <=> N4-Acetylaminobutanal. N-Acetylputrescine + H2O + Oxygen <=> N4-Acetylaminobutanal + Ammonia + Hydrogen peroxide (R04025, EC 1.4.3.4). Catalysed by monoamine oxidase: rebO_1 (GJW-30_1_00702), puo (GJW-30_1_02554).
(3) N4-Acetylaminobutanal <=> 4-Acetamidobutanoate. N4-Acetylaminobutanal + NAD+ + H2O <=> 4-Acetamidobutanoate + NADH + H+ (R05050, EC 1.2.1.3). Catalysed by aldehyde dehydrogenase (NAD+): betB (GJW-30_1_00170), ald (GJW-30_1_00311).
(4) 4-Acetamidobutanoate <=> 4-Aminobutanoate. Reaction R01987. No gene is listed for this step.

Cysteine biosynthesis, homocysteine + serine => cysteine (module M00338, complete in this genome):
(1) L-Serine + L-Homocysteine <=> L-Cystathionine. L-Serine + L-Homocysteine <=> L-Cystathionine + H2O (R01290, EC 4.2.1.22). Catalysed by cystathionine beta-synthase: cbs (GJW-30_1_02182).
(2) L-Cystathionine <=> L-Cysteine. L-Cystathionine + H2O <=> L-Cysteine + Ammonia + 2-Oxobutanoate (R01001, EC 4.4.1.1). Catalysed by cystathionine gamma-lyase: metC_1 (GJW-30_1_02183).

Glutathione biosynthesis, glutamate => glutathione (module M00118, complete in this genome):
(1) L-Glutamate <=> gamma-L-Glutamyl-L-cysteine. ATP + L-Glutamate + L-Cysteine <=> ADP + Orthophosphate + gamma-L-Glutamyl-L-cysteine (R00894, EC 6.3.2.2). Catalysed by glutamate---cysteine ligase: gshA (GJW-30_1_00955); glutamate---cysteine ligase / carboxylate-amine ligase: ybdK (GJW-30_1_03427).
(2) gamma-L-Glutamyl-L-cysteine <=> Glutathione. ATP + gamma-L-Glutamyl-L-cysteine + Glycine <=> ADP + Orthophosphate + Glutathione (R00497, EC 6.3.2.3). Catalysed by glutathione synthase: gshB (GJW-30_1_04339).

CAM (Crassulacean acid metabolism), light (module M00169, complete in this genome):
(1) (S)-Malate <=> Pyruvate + CO2. (S)-Malate + NADP+ <=> Pyruvate + CO2 + NADPH + H+ (R00216, EC 1.1.1.40). Catalysed by malate dehydrogenase (oxaloacetate-decarboxylating)(NADP+): dme (GJW-30_1_03478).
(2) Pyruvate <=> Phosphoenolpyruvate. ATP + Pyruvate + Orthophosphate <=> AMP + Phosphoenolpyruvate + Diphosphate (R00206, EC 2.7.9.1). Catalysed by pyruvate, orthophosphate dikinase: ppdK (GJW-30_1_00353).

Proline degradation, proline => glutamate (module M00970, complete in this genome):
(1) L-Proline <=> (S)-1-Pyrroline-5-carboxylate. L-Proline + Quinone <=> (S)-1-Pyrroline-5-carboxylate + Hydroquinone (R01253, EC 1.5.5.2). Catalysed by RHH-type transcriptional regulator, proline utilization regulon repressor / proline dehydrogenase / delta 1-pyrroline-5-carboxylate dehydrogenase: putA (GJW-30_1_04299).
(2) (S)-1-Pyrroline-5-carboxylate <=> L-Glutamate 5-semialdehyde. L-Glutamate 5-semialdehyde <=> (S)-1-Pyrroline-5-carboxylate + H2O (R03314). Non-enzymatic.
(3) L-Glutamate 5-semialdehyde <=> L-Glutamate. L-Glutamate 5-semialdehyde + NADP+ + H2O <=> L-Glutamate + NADPH + H+ (R13148, EC 1.2.1.88). Catalysed by RHH-type transcriptional regulator, proline utilization regulon repressor / proline dehydrogenase / delta 1-pyrroline-5-carboxylate dehydrogenase: putA.

Reductive pentose phosphate cycle (Calvin cycle) (module M00165, partly present):
(1) CO2 + D-Ribulose 1,5-bisphosphate <=> 3-Phospho-D-glycerate. Reaction R00024. No gene is listed for this step.
(2) 3-Phospho-D-glycerate <=> 3-Phospho-D-glyceroyl phosphate. Reaction R01512 (pgk), as in step 4 of module M00003.
(3) 3-Phospho-D-glyceroyl phosphate <=> D-Glyceraldehyde 3-phosphate. Reaction R01061 (gap), as in step 5 of module M00003.
(4) D-Glyceraldehyde 3-phosphate <=> Glycerone phosphate. Reaction R01015 (tpiA), as in step 6 of module M00003.
(5) D-Glyceraldehyde 3-phosphate + Glycerone phosphate <=> D-Fructose 1,6-bisphosphate. Reaction R01068 (fda), as in step 7 of module M00003.
(6) D-Fructose 1,6-bisphosphate <=> D-Fructose 6-phosphate. Reaction R00762 (glpX), as in step 8 of module M00003.
